Purine metabolism in an organism or community that the file does not name
Subsystem of allFastcore_output (diCenzo-GC/Tn-Core), a genome-scale metabolic model of an organism or community that the file does not name. It holds 63 reactions and 67 genes.
The model file names no subsystems; reactions are grouped by the subsystem or pathway that their identifiers have in BiGG, VMH, KEGG or MetaCyc, so a group may be only a fragment of its pathway.

- H+ + ATP + Sulfate <-> PPi + APS in the cytosol. ATP:sulfate adenylyltransferase (EC 2.7.7.4), encoded by (smc00091 or sma0855 or smb21223) or (smb21224 or smc00090 or sma0857). PROTEIN_ASSOCIATION:((cysD or nodP1 or nodP2) or (nodQ2 or cysN or nodQ1));KEGG_RID:R00529;PROTEIN_CLASS:2.7.7.4
- ATP + APS <-> ADP + 3-phosphoadenylylsulfate in the cytosol. ATP:adenylylsulfate 3'-phosphotransferase (EC 2.7.1.25), encoded by smb21224 or sma0857. PROTEIN_ASSOCIATION:(nodQ2 or nodQ1);KEGG_RID:R00509;PROTEIN_CLASS:2.7.1.25
- H2O + Allantoate <-> Ureidoglycolate + Urea in the cytosol. Allantoate amidinohydrolase (EC 3.5.3.4), encoded by smb21283. PROTEIN_ASSOCIATION:smb21283;KEGG_RID:R02422;PROTEIN_CLASS:3.5.3.4
- 2 H+ + H2O + Urea -> CO2 + 2 NH3 in the cytosol. Urea amidohydrolase (EC 3.5.1.5), encoded by (smc01942 and smc01831 and smc01830 and smc01832) or (smc01939 and smc01941 and smc01837). PROTEIN_ASSOCIATION:((ureD and ureF and ureG and ureE) or (ureB and ureA and ureC));KEGG_RID:R00131;PROTEIN_CLASS:3.5.1.5
- Ureidoglycolate <-> Glyoxalate + Urea in the cytosol. (-)-Ureidoglycolate urea-lyase (EC 4.3.2.3), encoded by smb20873. PROTEIN_ASSOCIATION:allA;PROTEIN_CLASS:4.3.2.3
- 2 H+ + H2O + Ureidoglycolate -> CO2 + Glyoxalate + 2 NH3 in the cytosol. Ureidoglycolate amidohydrolase (decarboxylating) (EC 3.5.1.116, 3.5.3.19), encoded by smb20873 or smb20677. PROTEIN_ASSOCIATION:(allA or smb20677);KEGG_RID:R00469;PROTEIN_CLASS:3.5.3.19
- NAD + Ureidoglycolate <-> H+ + NADH + Oxalurate in the cytosol. (S)-Ureidoglycolate:NAD+ oxidoreductase (EC 1.1.1.154, 1.1.1.350), encoded by sma1459. PROTEIN_ASSOCIATION:sma1459;KEGG_RID:R02935;PROTEIN_CLASS:1.1.1.154
- NADP + Ureidoglycolate <-> H+ + NADPH + Oxalurate in the cytosol. (S)-Ureidoglycolate:NADP+ oxidoreductase (EC 1.1.1.154), encoded by sma1459. PROTEIN_ASSOCIATION:sma1459;KEGG_RID:R02936;PROTEIN_CLASS:1.1.1.154
- ATP + dAMP <-> ADP + dADP in the cytosol. ATP:AMP phosphotransferase (EC 2.7.4.11, 2.7.4.3), encoded by smc01288. PROTEIN_ASSOCIATION:adk;KEGG_RID:R01547;PROTEIN_CLASS:2.7.4.3
- ATP + dADP <-> ADP + dATP in the cytosol. ATP:nucleoside-diphosphate phosphatransferase (EC 2.7.4.6), encoded by smc00595. PROTEIN_ASSOCIATION:ndk;KEGG_RID:R01137;PROTEIN_CLASS:2.7.4.6
- H2O + dAMP <-> H+ + Phosphate + Deoxyadenosine in the cytosol. 2'-Deoxyadenosine 5'-monophosphate phosphohydrolase (EC 3.1.3.5), encoded by smc04018. PROTEIN_ASSOCIATION:smc04018;KEGG_RID:R02088;PROTEIN_CLASS:3.1.3.5
- H+ + H2O + Deoxyadenosine -> NH3 + Deoxyinosine in the cytosol. Deoxyadenosine aminohydrolase (EC 3.5.4.4), encoded by smc04120. PROTEIN_ASSOCIATION:add;KEGG_RID:R02556;PROTEIN_CLASS:3.5.4.4
- H+ + Phosphate + Deoxyinosine <-> deoxyribose-1-phosphate + HYXN in the cytosol. Deoxyinosine:orthophosphate ribosyltransferase (EC 2.4.2.1, 2.4.2.4), encoded by smc00850 or smc04123. PROTEIN_ASSOCIATION:(smc00850 or deoD);KEGG_RID:R02748;PROTEIN_CLASS:2.4.2.4
- PRPP + HYXN -> PPi + IMP in the cytosol. IMP:pyrophosphate phosphoribosyltransferase (EC 2.4.2.8), encoded by smc00719. PROTEIN_ASSOCIATION:hpt;KEGG_RID:R01132;PROTEIN_CLASS:2.4.2.8
- H2O + IMP <-> FAICAR in the cytosol. IMP 1,2-hydrolase (decyclizing) (EC 2.1.2.3, 3.5.4.10), encoded by smc04088 and smc04088. PROTEIN_ASSOCIATION:(purH and purH);KEGG_RID:R01127;PROTEIN_CLASS:3.5.4.10
- 10-Formyltetrahydrofolate + AICAR <-> Tetrahydrofolate + FAICAR in the cytosol. 10-Formyltetrahydrofolate:5'-phosphoribosyl-5-amino-4- (EC 2.1.2.3), encoded by smc04088 and smc04088. PROTEIN_ASSOCIATION:(purH and purH);KEGG_RID:R04560;PROTEIN_CLASS:2.1.2.3
- 10-Formyltetrahydrofolate + GAR <-> H+ + Tetrahydrofolate + N-Formyl-GAR in the cytosol. 10-Formyltetrahydrofolate:5'-phosphoribosylglycinamide (EC 2.1.2.2), encoded by smc00614. PROTEIN_ASSOCIATION:purN;KEGG_RID:R04325;PROTEIN_CLASS:2.1.2.2
- ATP + H2O + L-Glutamine + N-Formyl-GAR -> H+ + ADP + Phosphate + L-Glutamate + 5'-Phosphoribosylformylglycinamidine in the cytosol. 5'-Phosphoribosylformylglycinamide:L-glutamine amido-ligase (EC 6.3.5.3), encoded by smc00494 and smc00488 and smc00493. PROTEIN_ASSOCIATION:(smc00494 and purL and purQ);KEGG_RID:R04463;PROTEIN_CLASS:6.3.5.3
- ATP + 5'-Phosphoribosylformylglycinamidine <-> H+ + ADP + Phosphate + AIR in the cytosol. 2-(Formamido)-N1-(5-phosphoribosyl)acetamidine cyclo-ligase (EC 6.3.3.1), encoded by smc00615. PROTEIN_ASSOCIATION:purM;KEGG_RID:R04208;PROTEIN_CLASS:6.3.3.1
- H2O + NAD + IMP <-> H+ + NADH + XMP in the cytosol. IMP:NAD+ oxidoreductase (EC 1.1.1.205), encoded by smc00815. PROTEIN_ASSOCIATION:guaB;KEGG_RID:R01130;PROTEIN_CLASS:1.1.1.205
- ATP + H2O + L-Glutamine + XMP -> H+ + PPi + L-Glutamate + AMP + GMP in the cytosol. Xanthosine-5'-phosphate:L-glutamine amido-ligase (AMP-forming) (EC 6.3.5.2), encoded by smc00394. PROTEIN_ASSOCIATION:guaA;KEGG_RID:R01231;PROTEIN_CLASS:6.3.5.2
- ATP + GMP <-> ADP + GDP in the cytosol. ATP:(d)GMP phosphotransferase (EC 2.7.4.8), encoded by smc00577 or smb21170. PROTEIN_ASSOCIATION:(gmk or smb21170);KEGG_RID:R00332;PROTEIN_CLASS:2.7.4.8
- H2O + GMP -> H+ + Phosphate + Guanosine in the cytosol. Guanosine 5'-monophosphate phosphohydrolase (EC 3.1.3.5), encoded by smc04018. PROTEIN_ASSOCIATION:smc04018;KEGG_RID:R01227;PROTEIN_CLASS:3.1.3.5
- H+ + Phosphate + Guanosine <-> Guanine + Ribose 1-phosphate in the cytosol. guanosine:orthophosphate ribosyltransferase (EC 2.4.2.1, 2.4.2.15), encoded by smc00850 or smc04123. PROTEIN_ASSOCIATION:(smc00850 or deoD);KEGG_RID:R02147;PROTEIN_CLASS:2.4.2.15
- H+ + Phosphate + Deoxyguanosine <-> Guanine + deoxyribose-1-phosphate in the cytosol. Deoxyguanosine:orthophosphate ribosyltransferase (EC 2.4.2.1, 2.4.2.4), encoded by smc00850 or smc04123. PROTEIN_ASSOCIATION:(smc00850 or deoD);KEGG_RID:R01969;PROTEIN_CLASS:2.4.2.4
- Guanine + PRPP -> PPi + GMP in the cytosol. GMP:pyrophosphate phosphoribosyltransferase (EC 2.4.2.22, 2.4.2.7, 2.4.2.8), encoded by smc00719 or smc00945. PROTEIN_ASSOCIATION:(hpt or gpt);KEGG_RID:R01229;PROTEIN_CLASS:2.4.2.7
- H2O + Guanosine <-> Guanine + D-Ribose in the cytosol. Guanosine ribohydrolase (EC 3.2.2.1, 3.2.2.8), encoded by smc03175 or smc01105 or smb21277. PROTEIN_ASSOCIATION:(smc03175 or smc01105 or smb21277);KEGG_RID:R01677;PROTEIN_CLASS:3.2.2.8
- H2O + Adenosine <-> Adenine + D-Ribose in the cytosol. Adenosine ribohydrolase (EC 3.2.2.1, 3.2.2.7, 3.2.2.8), encoded by smc03175 or smc01105 or smb21277. PROTEIN_ASSOCIATION:(smc03175 or smc01105 or smb21277);KEGG_RID:R01245;PROTEIN_CLASS:3.2.2.8
- H2O + Inosine <-> D-Ribose + HYXN in the cytosol. Inosine ribohydrolase (EC 3.2.2.1, 3.2.2.2, 3.2.2.8), encoded by smc03175 or smc01105 or smb21277. PROTEIN_ASSOCIATION:(smc03175 or smc01105 or smb21277);KEGG_RID:R01770;PROTEIN_CLASS:3.2.2.8
- H2O + Xanthosine <-> XAN + D-Ribose in the cytosol. Xanthosine ribohydrolase (EC 3.2.2.1, 3.2.2.8), encoded by smc03175 or smc01105 or smb21277. PROTEIN_ASSOCIATION:(smc03175 or smc01105 or smb21277);KEGG_RID:R02143;PROTEIN_CLASS:3.2.2.8
- H+ + Phosphate + Xanthosine <-> Ribose 1-phosphate + XAN in the cytosol. Xanthosine:orthophosphate ribosyltransferase (EC 2.4.2.-, 2.4.2.1), encoded by smc00850 or smc04123. PROTEIN_ASSOCIATION:(smc00850 or deoD);KEGG_RID:R02297;PROTEIN_CLASS:2.4.2.1
- H2O + NAD + XAN -> H+ + NADH + Urate in the cytosol. xanthine:NAD+ oxidoreductase (EC 1.1.1.204, 1.17.1.4), encoded by (sma2041 and (smb20846 or smb21287 or sma2037) and sma5011) or (smb21011 or smb21286) or (smb21557 or smb21338 or smb20396 or sma2351). PROTEIN_ASSOCIATION:((sma2041 and (xdhB2 or xdhB1 or sma2037) and sma5011) or (xdhA2 or xdhA1) or (smb21557 or smb21338 or smb20396 or sma2351));KEGG_RID:R02103;PROTEIN_CLASS:1.1.1.204
- H2O + NAD + HYXN <-> H+ + NADH + XAN in the cytosol. Xanthine:NAD+ oxidoreductase (EC 1.17.1.4), encoded by sma2041 or (smb21011 or smb21286) or (smb20846 or smb21287 or sma2037) or (smb21557 or smb21338 or smb20396 or sma2351) or sma5011. PROTEIN_ASSOCIATION:(sma2041 or (xdhA2 or xdhA1) or (xdhB2 or xdhB1 or sma2037) or (smb21557 or smb21338 or smb20396 or sma2351) or sma5011);KEGG_RID:R01768;PROTEIN_CLASS:1.1.1.204
- XAN + PRPP -> PPi + XMP in the cytosol. XMP:pyrophosphate phosphoribosyltransferase (EC 2.4.2.22, 2.4.2.8), encoded by smc00719 or smc00945. PROTEIN_ASSOCIATION:(hpt or gpt);KEGG_RID:R02142;PROTEIN_CLASS:2.4.2.22
- H2O + XMP -> H+ + Phosphate + Xanthosine in the cytosol. Xanthosine 5'-phosphate phosphohydrolase (EC 3.1.3.5), encoded by smc04018. PROTEIN_ASSOCIATION:smc04018;KEGG_RID:R02719;PROTEIN_CLASS:3.1.3.5
- H+ + Phosphate + Adenosine <-> Adenine + Ribose 1-phosphate in the cytosol. Adenosine:orthophosphate ribosyltransferase (EC 2.4.2.1), encoded by smc00850 or smc04123. PROTEIN_ASSOCIATION:(smc00850 or deoD);KEGG_RID:R01561;PROTEIN_CLASS:2.4.2.1
- H+ + H2O + Adenine -> NH3 + HYXN in the cytosol. Adenine aminohydrolase (EC 3.5.4.2), encoded by sma1718 or smc01533 or smb21278 or sma1715. PROTEIN_ASSOCIATION:(adeC4 or adeC1 or adeC2 or adeC3);KEGG_RID:R01244;PROTEIN_CLASS:3.5.4.2
- H+ + Phosphate + Inosine <-> Ribose 1-phosphate + HYXN in the cytosol. inosine:orthophosphate ribosyltransferase (EC 2.4.2.1, 2.4.2.15), encoded by smc00850 or smc04123. PROTEIN_ASSOCIATION:(smc00850 or deoD);KEGG_RID:R01863;PROTEIN_CLASS:2.4.2.15
- H2O + AMP <-> Adenine + ribose-5-phosphate in the cytosol. AMP phosphoribohydrolase (EC 3.2.2.4), encoded by smc02386. PROTEIN_ASSOCIATION:amn;KEGG_RID:R00182;PROTEIN_CLASS:3.2.2.4
- Adenine + PRPP -> PPi + AMP in the cytosol. AMP:pyrophosphate phosphoribosyltransferase (EC 2.4.2.7, 2.4.2.8), encoded by smc02698. PROTEIN_ASSOCIATION:apt;KEGG_RID:R00190;PROTEIN_CLASS:2.4.2.7
- H+ + Phosphate + Deoxyadenosine <-> deoxyribose-1-phosphate + Adenine in the cytosol. Deoxyadenosine:orthophosphate ribosyltransferase (EC 2.4.2.1), encoded by smc00850 or smc04123. PROTEIN_ASSOCIATION:(smc00850 or deoD);KEGG_RID:R02557;PROTEIN_CLASS:2.4.2.4
- H+ + H2O + Guanine -> NH3 + XAN in the cytosol. Guanine aminohydrolase (EC 3.5.4.3), encoded by smb20849 or smb21293. PROTEIN_ASSOCIATION:(guaD2 or guaD1);KEGG_RID:R01676;PROTEIN_CLASS:3.5.4.3
- L-Aspartate + GTP + IMP -> 2 H+ + Phosphate + GDP + Adenylosuccinate in the cytosol. IMP:L-aspartate ligase (GDP-forming) (EC 6.3.4.4), encoded by smc00643. PROTEIN_ASSOCIATION:purA;KEGG_RID:R01135;PROTEIN_CLASS:6.3.4.4
- Adenylosuccinate <-> Fumarate + AMP in the cytosol. N6-(1,2-Dicarboxyethyl)AMP AMP-lyase (EC 4.3.2.2), encoded by smc00508. PROTEIN_ASSOCIATION:purB;KEGG_RID:R01083;PROTEIN_CLASS:4.3.2.2
- SAICAR <-> Fumarate + AICAR in the cytosol. 1-(5'-Phosphoribosyl)-5-amino-4-(N-succinocarboxamide)-imidazole (EC 4.3.2.2), encoded by smc00508. PROTEIN_ASSOCIATION:purB;KEGG_RID:R04559;PROTEIN_CLASS:4.3.2.2
- H2O + IMP -> H+ + Phosphate + Inosine in the cytosol. Inosine 5'-monophosphate phosphohydrolase (EC 3.1.3.5, 3.1.3.99), encoded by smc04018. PROTEIN_ASSOCIATION:smc04018;KEGG_RID:R01126;PROTEIN_CLASS:3.1.3.5
- ATP + 5'-Phosphoribosyl-4-carboxy-5-aminoimidazole + L-Aspartate -> 2 H+ + ADP + Phosphate + SAICAR in the cytosol. 1-(5-Phosphoribosyl)-5-amino-4-carboxyimidazole:L-aspartate ligase (EC 6.3.2.6), encoded by smc00495. PROTEIN_ASSOCIATION:purC;KEGG_RID:R04591;PROTEIN_CLASS:6.3.2.6
- ATP + IDP <-> ADP + ITP in the cytosol. ATP:nucleoside-diphosphate phosphatransferase (EC 2.7.4.6), encoded by smc00595. PROTEIN_ASSOCIATION:ndk;KEGG_RID:R00722;PROTEIN_CLASS:2.7.4.6
- H2O + L-Glutamine + PRPP -> PPi + L-Glutamate + 5-Phosphoribosylamine in the cytosol. 5-Phosphoribosylamine:pyrophosphate phosphoribosyltransferase (EC 2.4.2.14), encoded by smc00554. PROTEIN_ASSOCIATION:purF;KEGG_RID:R01072;PROTEIN_CLASS:2.4.2.14
- Glycine + ATP + 5-Phosphoribosylamine -> H+ + ADP + Phosphate + GAR in the cytosol. 5-Phospho-D-ribosylamine:glycine ligase (ADP-forming) (EC 6.3.4.13), encoded by smc00993. PROTEIN_ASSOCIATION:purD;KEGG_RID:R04144;PROTEIN_CLASS:6.3.4.13
- ATP + AMP <-> 2 ADP in the cytosol. ATP:AMP phosphotransferase (EC 2.7.4.3), encoded by smc01288. PROTEIN_ASSOCIATION:adk;KEGG_RID:R00127;PROTEIN_CLASS:2.7.4.3
- H+ + 5'-Phosphoribosyl-4-carboxy-5-aminoimidazole -> CO2 + AIR in the cytosol. 1-(5-Phospho-D-ribosyl)-5-amino-4-imidazolecarboxylate carboxy-lyase (EC 4.1.1.21), encoded by smc04002 or smc04001. PROTEIN_ASSOCIATION:(purK or purE);KEGG_RID:R04209;PROTEIN_CLASS:4.1.1.21
- H2O + dGMP -> H+ + Phosphate + Deoxyguanosine in the cytosol. 2'-Deoxyguanosine 5'-monophosphate phosphohydrolase (EC 3.1.3.5), encoded by smc04018. PROTEIN_ASSOCIATION:smc04018;KEGG_RID:R01968;PROTEIN_CLASS:3.1.3.5
- H2O + dGTP <-> H+ + Deoxyguanosine + Triphosphate in the cytosol. dGTP triphosphohydrolase (EC 3.1.5.1), encoded by smc02074. PROTEIN_ASSOCIATION:smc02074;KEGG_RID:R01856;PROTEIN_CLASS:3.1.5.1
- ATP + dGMP <-> ADP + dGDP in the cytosol. ATP:(d)GMP phosphotransferase (EC 2.7.4.12, 2.7.4.8), encoded by smc00577 or smb21170. PROTEIN_ASSOCIATION:(gmk or smb21170);KEGG_RID:R02090;PROTEIN_CLASS:2.7.4.8
- ATP + dGDP <-> ADP + dGTP in the cytosol. ATP:nucleoside-diphosphate phosphatransferase (EC 2.7.4.6), encoded by smc00595. PROTEIN_ASSOCIATION:ndk;KEGG_RID:R01857;PROTEIN_CLASS:2.7.4.6
- H2O + AMP -> H+ + Phosphate + Adenosine in the cytosol. Adenosine 5'-monophosphate phosphohydrolase (EC 3.1.3.5), encoded by smc04018. PROTEIN_ASSOCIATION:smc04018;KEGG_RID:R00183;PROTEIN_CLASS:3.1.3.5
- H+ + H2O + Adenosine -> NH3 + Inosine in the cytosol. Adenosine aminohydrolase (EC 3.5.4.4), encoded by smc04120. PROTEIN_ASSOCIATION:add;KEGG_RID:R01560;PROTEIN_CLASS:3.5.4.4
- ATP + GDP <-> ADP + GTP in the cytosol. ATP:nucleoside-diphosphate phosphatransferase (EC 2.7.4.6), encoded by smc00595. PROTEIN_ASSOCIATION:ndk;KEGG_RID:R00330;PROTEIN_CLASS:2.7.4.6
- ATP + H2O -> H+ + ADP + Phosphate in the cytosol. ATP phosphohydrolase (protein-secreting) (EC 3.6.1.15, 3.6.1.3, 3.6.1.5), encoded by unknown gene. PROTEIN_ASSOCIATION:Unknown;KEGG_RID:R00086;PROTEIN_CLASS:3.6.3.50
- ATP + CO2 + NH3 <-> H+ + ADP + Carbamoylphosphate in the cytosol. ATP:carbamate phosphotransferase (EC 2.7.2.2), encoded by sma0697. PROTEIN_ASSOCIATION:arcC;PROTEIN_CLASS:2.7.2.2
- ADP + trdrd -> H2O + trdox + dADP in the cytosol. Ribonucleotide reductase: ADP (EC 1.17.4.1), encoded by smc01237. PROTEIN_ASSOCIATION:nrdJ;PROTEIN_CLASS:1.17.4.1
- trdrd + GDP -> H2O + trdox + dGDP in the cytosol. Ribonucleotide reductase: GDP (EC 1.17.4.1), encoded by smc01237. PROTEIN_ASSOCIATION:nrdJ;PROTEIN_CLASS:1.17.4.1